output_orthofinder_from_ec042 (PaulineGHG/aucomana), a genome-scale metabolic model of an organism or community that the file does not name: subsystems with one or two reactions (part 2 of 5)

L-leucine degradation V (oxidative Stickland reaction)
1. branched-chain amino-acid aminotransferase
   L-leucine + 2-oxoglutarate <-> L-glutamate + 4-methyl-2-oxopentanoate  (cytosol)
   Genes: SF3845

even iso-branched-chain fatty acid biosynthesis
1. branched-chain amino-acid aminotransferase
   L-valine + 2-oxoglutarate <-> L-glutamate + 3-methyl-2-oxobutanoate  (cytosol)
   Genes: SF3845

L-alanine biosynthesis I
1. branched-chain amino-acid aminotransferase
   L-valine + 2-oxoglutarate <-> L-glutamate + 3-methyl-2-oxobutanoate  (cytosol)
   Genes: SF3845
2. valine--pyruvate aminotransferase
   pyruvate + L-valine <-> L-alanine + 3-methyl-2-oxobutanoate  (cytosol)
   Genes: SF3616

L-valine degradation II
1. branched-chain amino-acid aminotransferase
   L-valine + 2-oxoglutarate <-> L-glutamate + 3-methyl-2-oxobutanoate  (cytosol)
   Genes: SF3845

L-valine degradation I
1. branched-chain amino-acid aminotransferase
   L-valine + 2-oxoglutarate <-> L-glutamate + 3-methyl-2-oxobutanoate  (cytosol)
   Genes: SF3845

L-valine degradation III (oxidative Stickland reaction)
1. branched-chain amino-acid aminotransferase
   L-valine + 2-oxoglutarate <-> L-glutamate + 3-methyl-2-oxobutanoate  (cytosol)
   Genes: SF3845

3-chlorocatechol degradation II (ortho)
1. putative carboxymethylenebutenolidase
   cis-dienelactone + H2O -> 2-maleylacetate + H+  (cytosol)
   Genes: SF3908

4-chlorocatechol degradation
1. putative carboxymethylenebutenolidase
   cis-dienelactone + H2O -> 2-maleylacetate + H+  (cytosol)
   Genes: SF3908

superoxide radicals degradation
1. (catalase-peroxidase (hydroperoxidase I)
   2 hydrogen peroxide -> 2 H2O + dioxygen  (cytosol)
   Genes: (SF4020) or (SF1496)
2. superoxide dismutase
   2 superoxide + 2 H+ -> hydrogen peroxide + dioxygen  (cytosol)
   Genes: (SF1673) or (SF1684) or (SF3985)

methanol oxidation to formaldehyde IV
1. (catalase-peroxidase (hydroperoxidase I)
   2 hydrogen peroxide -> 2 H2O + dioxygen  (cytosol)
   Genes: (SF4020) or (SF1496)

cellulose biosynthesis
1. cyclic di-GMP-binding protein (cellulose synthase regulator
   UDP-α-D-glucose + cellulose -> cellulose + UDP  (cytosol)
   Genes: SF3563

salinosporamide A biosynthesis
1. P-protein [includes: chorismate mutase; prephenate dehydratase]
   chorismate <-> prephenate  (cytosol)
   Genes: (SF2659) or (SF2660)

bacilysin biosynthesis
1. P-protein [includes: chorismate mutase; prephenate dehydratase]
   chorismate <-> prephenate  (cytosol)
   Genes: (SF2659) or (SF2660)

L-tyrosine biosynthesis II
1. P-protein [includes: chorismate mutase; prephenate dehydratase]
   chorismate <-> prephenate  (cytosol)
   Genes: (SF2659) or (SF2660)

L-phenylalanine biosynthesis II
1. P-protein [includes: chorismate mutase; prephenate dehydratase]
   chorismate <-> prephenate  (cytosol)
   Genes: (SF2659) or (SF2660)

L-tyrosine biosynthesis III
1. P-protein [includes: chorismate mutase; prephenate dehydratase]
   chorismate <-> prephenate  (cytosol)
   Genes: (SF2659) or (SF2660)

citrate lyase activation
1. citrate (pro-3S)-lyase] ligase
   a holo [citrate lyase acyl-carrier protein] + acetate + ATP -> AMP + an acetyl-holo [citrate lyase acyl-carrier protein] + diphosphate  (cytosol)
   Genes: SF0535

citrate degradation
1. citrate lyase
   a citryl-holo [citrate lyase acyl-carrier protein] -> oxaloacetate + an acetyl-holo [citrate lyase acyl-carrier protein] + H+  (cytosol)
   Genes: (SF0532) or (SF0533) or (SF0534)
2. citrate lyase
   citrate + an acetyl-holo [citrate lyase acyl-carrier protein] + H+ -> a citryl-holo [citrate lyase acyl-carrier protein] + acetate  (cytosol)
   Genes: (SF0532) or (SF0533) or (SF0534)

cobalamin salvage (eukaryotic)
1. ethanolamine utilization cobalamin adenosyltransferase
   cob(I)alamin-[corrinoid adenosyltranferase] + ATP -> adenosylcob(III)alamin-[corrinoid adenosyltranferase] + triphosphate  (cytosol)
   Genes: (SF1272) or (SF1272)

adenosylcobalamin biosynthesis from adenosylcobinamide-GDP II
1. cobalamin synthase
   adenosylcobinamide-GDP + α-ribazole 5'-phosphate -> adenosylcobalamin 5'-phosphate + GMP + H+  (cytosol)
   Genes: SF2060
2. alpha-ribazole phosphatase
   adenosylcobalamin 5'-phosphate + H2O -> adenosylcobalamin + phosphate  (cytosol)
   Genes: SF0643

adenosylcobinamide-GDP biosynthesis from cobyrinate a,c-diamide
1. bifunctional adenosylcobalamin biosynthesis protein [includes adenosylcobinamide kinase; adenosylcobinamide-phosphate guanylyltransferase]
   H+ + adenosyl-cobinamide phosphate + GTP -> adenosylcobinamide-GDP + diphosphate  (cytosol)
   Genes: SF2061
2. flavodoxin 1
   a [reduced flavoprotein] + 2 cob(II)yrinate a,c-diamide-[corrinoid adenosyltranferase] -> an [oxidized flavoprotein] + 2 cob(I)yrinate a,c-diamide-[corrinoid adenosyltranferase] + 2 H+  (cytosol)
   Genes: SF0609

UTP and CTP dephosphorylation II
1. CTP synthetase
   ATP + L-glutamine + UTP + H2O -> 2 H+ + ADP + phosphate + CTP + L-glutamate  (cytosol)
   Genes: SF2795

UTP and CTP de novo biosynthesis
1. CTP synthetase
   ATP + L-glutamine + UTP + H2O -> 2 H+ + ADP + phosphate + CTP + L-glutamate  (cytosol)
   Genes: SF2795
2. cytidylate kinase
   ATP + UMP -> ADP + UDP  (cytosol)
   Genes: (SF0906) or (SF0161)

homocysteine and cysteine interconversion
1. cystathionine gamma-synthase
   O-succinyl-L-homoserine + L-cysteine <-> L-cystathionine + H+ + succinate  (cytosol)
   Genes: SF4017
2. cystathionine beta-lyase
   L-cystathionine + H2O -> L-homocysteine + pyruvate + ammonium  (cytosol)
   Genes: (SF3053) or (SF1647)

pyrimidine ribonucleosides salvage II
1. cytidine deaminase
   H+ + cytidine + H2O -> uridine + ammonium  (cytosol)
   Genes: SF2228
2. nonspecific ribonucleoside hydrolase (purine/pyrimidine ribonucleoside hydrolase)
   uridine + H2O -> D-ribofuranose + uracil  (cytosol)
   Genes: (SF0027) or (SF2247) or (SF0630)

pyrimidine ribonucleosides degradation
1. cytidine deaminase
   H+ + cytidine + H2O -> uridine + ammonium  (cytosol)
   Genes: SF2228
2. uridine phosphorylase
   phosphate + uridine <-> α-D-ribose-1-phosphate + uracil  (cytosol)
   Genes: SF3909

D-arabinose degradation I
1. L-fuculose phosphate aldolase
   D-ribulose 1-phosphate -> glycolaldehyde + glycerone phosphate  (cytosol)
   Genes: SF2814
2. L-fucose isomerase
   D-Arabinose <-> D-ribulose  (cytosol)
   Genes: SF2816

D-arabinose degradation II
1. L-fucose isomerase
   D-Arabinose <-> D-ribulose  (cytosol)
   Genes: SF2816

D-galactonate degradation
1. 2-dehydro-3-deoxygalactonokinase
   2-dehydro-3-deoxy-D-galactonate + ATP -> H+ + 2-dehydro-3-deoxy-D-galactonate 6-phosphate + ADP  (cytosol)
   Genes: SF3770

L-glucose degradation
1. 2-dehydro-3-deoxygalactonokinase
   2-dehydro-3-deoxy-D-galactonate + ATP -> H+ + 2-dehydro-3-deoxy-D-galactonate 6-phosphate + ADP  (cytosol)
   Genes: SF3770

alginate degradation
1. 2-dehydro-3-deoxygluconokinase
   2-dehydro-3-deoxy-D-gluconate + ATP -> H+ + 2-dehydro-3-deoxy-D-gluconate 6-phosphate + ADP  (cytosol)
   Genes: SF3557

anguibactin biosynthesis
1. enterobactin synthetase
   ATP + 2,3-dihydroxybenzoate + H+ -> (2,3-dihydroxybenzoyl)adenylate + diphosphate  (cytosol)
   Genes: (SF0508) or (SF0498)
2. enterobactin synthetase component E [includes: 2,3-dihydroxybenzoate-AMP ligase; S-dihydroxybenzoyltransferase]
   (2,3-dihydroxybenzoyl)adenylate + an aryl-carrier protein -> a 2,3-dihydroxybenzoyl-[aryl-carrier protein] + AMP + H+  (cytosol)
   Genes: SF0508

vibriobactin biosynthesis
1. enterobactin synthetase
   ATP + 2,3-dihydroxybenzoate + H+ -> (2,3-dihydroxybenzoyl)adenylate + diphosphate  (cytosol)
   Genes: (SF0508) or (SF0498)
2. enterobactin synthetase component E [includes: 2,3-dihydroxybenzoate-AMP ligase; S-dihydroxybenzoyltransferase]
   (2,3-dihydroxybenzoyl)adenylate + a holo-[VibB aryl-carrier protein] -> AMP + H+ + a 2,3-dihydroxybenzoyl-[VibB]  (cytosol)
   Genes: SF0508

acinetobactin biosynthesis
1. enterobactin synthetase
   ATP + 2,3-dihydroxybenzoate + H+ -> (2,3-dihydroxybenzoyl)adenylate + diphosphate  (cytosol)
   Genes: (SF0508) or (SF0498)
2. enterobactin synthetase component E [includes: 2,3-dihydroxybenzoate-AMP ligase; S-dihydroxybenzoyltransferase]
   (2,3-dihydroxybenzoyl)adenylate + an aryl-carrier protein -> a 2,3-dihydroxybenzoyl-[aryl-carrier protein] + AMP + H+  (cytosol)
   Genes: SF0508

bacillibactin biosynthesis
1. enterobactin synthetase
   ATP + 2,3-dihydroxybenzoate + H+ -> (2,3-dihydroxybenzoyl)adenylate + diphosphate  (cytosol)
   Genes: (SF0508) or (SF0498)
2. enterobactin synthetase component E [includes: 2,3-dihydroxybenzoate-AMP ligase; S-dihydroxybenzoyltransferase]
   (2,3-dihydroxybenzoyl)adenylate + a holo-[DhbB aryl-carrier protein] -> a 2,3-dihydroxybenzoyl-[DhbB aryl-carrier protein] + AMP + H+  (cytosol)
   Genes: SF0508

phosphatidate metabolism, as a signaling molecule
1. diacylglycerol kinase
   ATP + a 1,2-diacyl-sn-glycerol -> a 1,2-diacyl-sn-glycerol 3-phosphate + ADP + H+  (cytosol)
   Genes: SF4163

1,4-dichlorobenzene degradation
1. putative carboxymethylenebutenolidase
   2-chloro-trans-dienelactone + H2O -> 2-chloromaleylacetate + H+  (cytosol)
   Genes: SF3908

sophorosyloxydocosanoate deacetylation
1. 13-sophorosyloxydocosanoate 6',6''-diacetate-esterase
   13-sophorosyloxydocosanoate 6',6''-diacetate + H2O -> H+ + 13-[O(2')-β-D-glucopyranosyl-β-D-glucopyranosyloxy]docosanoate O(6'')-acetate + acetate  (cytosol)
   Genes: SF0421
2. 13-[O(2')-β-D-glucopyranosyl-β-D-glucopyranosyloxy]docosanoate O(6'')-acetate-esterase
   13-[O(2')-β-D-glucopyranosyl-β-D-glucopyranosyloxy]docosanoate O(6'')-acetate + H2O -> H+ + sophorosyloxydocosanoate + acetate  (cytosol)
   Genes: SF0421

NADH to dimethyl sulfoxide electron transfer
1. anaerobic dimethyl sulfoxide reductase
   a menaquinol [cytosol] + dimethyl sulfoxide [extracellular] -> a menaquinone [cytosol] + H2O [extracellular] + dimethyl sulfide [extracellular]
   Genes: (SF0855) or (SF0854) or (SF0853)

hydrogen to dimethyl sulfoxide electron transfer
1. anaerobic dimethyl sulfoxide reductase
   a menaquinol [cytosol] + dimethyl sulfoxide [extracellular] -> a menaquinone [cytosol] + H2O [extracellular] + dimethyl sulfide [extracellular]
   Genes: (SF0855) or (SF0854) or (SF0853)
2. hydrogen:menaquinone oxidoreductase
   a menaquinone [cytosol] + 2 H+ [cytosol] + H2 [extracellular] <-> a menaquinol [cytosol] + 2 H+ [extracellular]
   Genes: (SF3044) or (SF3037) or (SF3042) or (SF3041) or (SF3039) or (SF0975)

formate to dimethyl sulfoxide electron transfer
1. anaerobic dimethyl sulfoxide reductase
   a menaquinol [cytosol] + dimethyl sulfoxide [extracellular] -> a menaquinone [cytosol] + H2O [extracellular] + dimethyl sulfide [extracellular]
   Genes: (SF0855) or (SF0854) or (SF0853)
2. formate dehydrogenase (menaquinone)
   a menaquinone [cytosol] + 2 H+ [cytosol] + formate [extracellular] -> a menaquinol [cytosol] + CO2 [extracellular] + H+ [extracellular]
   Genes: (SF1749) or (SF3969) or (SF3970) or (SF1751) or (SF1750) or (SF3968)

L-alanine degradation II (to D-lactate)
1. D-lactate dehydrogenase
   (R)-lactate + NAD+ <-> pyruvate + NADH + H+  (cytosol)
   Genes: (SF2218) or (SF1814)

PWY-8274
1. D-lactate dehydrogenase
   (R)-lactate + NAD+ <-> pyruvate + NADH + H+  (cytosol)
   Genes: (SF2218) or (SF1814)

PWY-8188
1. D-lactate dehydrogenase
   (R)-lactate + NAD+ <-> pyruvate + NADH + H+  (cytosol)
   Genes: (SF2218) or (SF1814)

vancomycin resistance I
1. D-lactate dehydrogenase
   (R)-lactate + NAD+ <-> pyruvate + NADH + H+  (cytosol)
   Genes: (SF2218) or (SF1814)

demethylmenaquinol-8 biosynthesis I
1. 1,4-dihydroxy-2-naphthoate octaprenyltransferase
   all-trans-octaprenyl diphosphate + 1,4-dihydroxy-2-naphthoate + H+ -> demethylmenaquinol-8 + diphosphate + CO2  (cytosol)
   Genes: SF4008

dTDP-D-olivose, dTDP-D-oliose and dTDP-D-mycarose biosynthesis
1. glucose-1-phosphate thymidylyltransferase
   dTTP + H+ + α-D-glucopyranose 1-phosphate -> dTDP-α-D-glucose + diphosphate  (cytosol)
   Genes: SF3863 and SF2102
2. dTDP-glucose 4,6-dehydratase
   dTDP-α-D-glucose -> H2O + dTDP-4-dehydro-6-deoxy-α-D-glucopyranose  (cytosol)
   Genes: SF3862

dTDP-D-desosamine biosynthesis
1. glucose-1-phosphate thymidylyltransferase
   dTTP + H+ + α-D-glucopyranose 1-phosphate -> dTDP-α-D-glucose + diphosphate  (cytosol)
   Genes: SF3863 and SF2102
2. dTDP-glucose 4,6-dehydratase
   dTDP-α-D-glucose -> H2O + dTDP-4-dehydro-6-deoxy-α-D-glucopyranose  (cytosol)
   Genes: SF3862

dTDP-D-forosamine biosynthesis
1. glucose-1-phosphate thymidylyltransferase
   dTTP + H+ + α-D-glucopyranose 1-phosphate -> dTDP-α-D-glucose + diphosphate  (cytosol)
   Genes: SF3863 and SF2102
2. dTDP-glucose 4,6-dehydratase
   dTDP-α-D-glucose -> H2O + dTDP-4-dehydro-6-deoxy-α-D-glucopyranose  (cytosol)
   Genes: SF3862

dTDP-beta-L-4-epi-vancosamine biosynthesis
1. glucose-1-phosphate thymidylyltransferase
   dTTP + H+ + α-D-glucopyranose 1-phosphate -> dTDP-α-D-glucose + diphosphate  (cytosol)
   Genes: SF3863 and SF2102
2. dTDP-glucose 4,6-dehydratase
   dTDP-α-D-glucose -> H2O + dTDP-4-dehydro-6-deoxy-α-D-glucopyranose  (cytosol)
   Genes: SF3862

dTDP-L-rhamnose biosynthesis
1. glucose-1-phosphate thymidylyltransferase
   dTTP + H+ + α-D-glucopyranose 1-phosphate -> dTDP-α-D-glucose + diphosphate  (cytosol)
   Genes: SF3863 and SF2102
2. dTDP-glucose 4,6-dehydratase
   dTDP-α-D-glucose -> H2O + dTDP-4-dehydro-6-deoxy-α-D-glucopyranose  (cytosol)
   Genes: SF3862

dTDP-D-beta-fucofuranose biosynthesis
1. glucose-1-phosphate thymidylyltransferase
   dTTP + H+ + α-D-glucopyranose 1-phosphate -> dTDP-α-D-glucose + diphosphate  (cytosol)
   Genes: SF3863 and SF2102
2. dTDP-glucose 4,6-dehydratase
   dTDP-α-D-glucose -> H2O + dTDP-4-dehydro-6-deoxy-α-D-glucopyranose  (cytosol)
   Genes: SF3862

dTDP-4-O-demethyl-beta-L-noviose biosynthesis
1. glucose-1-phosphate thymidylyltransferase
   dTTP + H+ + α-D-glucopyranose 1-phosphate -> dTDP-α-D-glucose + diphosphate  (cytosol)
   Genes: SF3863 and SF2102
2. dTDP-glucose 4,6-dehydratase
   dTDP-α-D-glucose -> H2O + dTDP-4-dehydro-6-deoxy-α-D-glucopyranose  (cytosol)
   Genes: SF3862

dTDP-alpha-D-mycaminose biosynthesis
1. glucose-1-phosphate thymidylyltransferase
   dTTP + H+ + α-D-glucopyranose 1-phosphate -> dTDP-α-D-glucose + diphosphate  (cytosol)
   Genes: SF3863 and SF2102
2. dTDP-glucose 4,6-dehydratase
   dTDP-α-D-glucose -> H2O + dTDP-4-dehydro-6-deoxy-α-D-glucopyranose  (cytosol)
   Genes: SF3862

dTDP-D-ravidosamine and dTDP-4-acetyl-D-ravidosamine biosynthesis
1. glucose-1-phosphate thymidylyltransferase
   dTTP + H+ + α-D-glucopyranose 1-phosphate -> dTDP-α-D-glucose + diphosphate  (cytosol)
   Genes: SF3863 and SF2102
2. dTDP-glucose 4,6-dehydratase
   dTDP-α-D-glucose -> H2O + dTDP-4-dehydro-6-deoxy-α-D-glucopyranose  (cytosol)
   Genes: SF3862

dTDP-6-deoxy-alpha-D-allose biosynthesis
1. glucose-1-phosphate thymidylyltransferase
   dTTP + H+ + α-D-glucopyranose 1-phosphate -> dTDP-α-D-glucose + diphosphate  (cytosol)
   Genes: SF3863 and SF2102
2. dTDP-glucose 4,6-dehydratase
   dTDP-α-D-glucose -> H2O + dTDP-4-dehydro-6-deoxy-α-D-glucopyranose  (cytosol)
   Genes: SF3862

dTDP-beta-L-digitoxose biosynthesis
1. glucose-1-phosphate thymidylyltransferase
   dTTP + H+ + α-D-glucopyranose 1-phosphate -> dTDP-α-D-glucose + diphosphate  (cytosol)
   Genes: SF3863 and SF2102
2. dTDP-glucose 4,6-dehydratase
   dTDP-α-D-glucose -> H2O + dTDP-4-dehydro-6-deoxy-α-D-glucopyranose  (cytosol)
   Genes: SF3862

dTDP-L-megosamine biosynthesis
1. glucose-1-phosphate thymidylyltransferase
   dTTP + H+ + α-D-glucopyranose 1-phosphate -> dTDP-α-D-glucose + diphosphate  (cytosol)
   Genes: SF3863 and SF2102
2. dTDP-glucose 4,6-dehydratase
   dTDP-α-D-glucose -> H2O + dTDP-4-dehydro-6-deoxy-α-D-glucopyranose  (cytosol)
   Genes: SF3862

dTDP-L-daunosamine biosynthesis
1. glucose-1-phosphate thymidylyltransferase
   dTTP + H+ + α-D-glucopyranose 1-phosphate -> dTDP-α-D-glucose + diphosphate  (cytosol)
   Genes: SF3863 and SF2102
2. dTDP-glucose 4,6-dehydratase
   dTDP-α-D-glucose -> H2O + dTDP-4-dehydro-6-deoxy-α-D-glucopyranose  (cytosol)
   Genes: SF3862

dTDP-3-acetamido-3,6-dideoxy-alpha-D-glucose biosynthesis
1. glucose-1-phosphate thymidylyltransferase
   dTTP + H+ + α-D-glucopyranose 1-phosphate -> dTDP-α-D-glucose + diphosphate  (cytosol)
   Genes: SF3863 and SF2102
2. dTDP-glucose 4,6-dehydratase
   dTDP-α-D-glucose -> H2O + dTDP-4-dehydro-6-deoxy-α-D-glucopyranose  (cytosol)
   Genes: SF3862

dTDP-3-acetamido-alpha-D-fucose biosynthesis
1. glucose-1-phosphate thymidylyltransferase
   dTTP + H+ + α-D-glucopyranose 1-phosphate -> dTDP-α-D-glucose + diphosphate  (cytosol)
   Genes: SF3863 and SF2102
2. dTDP-glucose 4,6-dehydratase
   dTDP-α-D-glucose -> H2O + dTDP-4-dehydro-6-deoxy-α-D-glucopyranose  (cytosol)
   Genes: SF3862

dTDP-L-mycarose biosynthesis
1. glucose-1-phosphate thymidylyltransferase
   dTTP + H+ + α-D-glucopyranose 1-phosphate -> dTDP-α-D-glucose + diphosphate  (cytosol)
   Genes: SF3863 and SF2102
2. dTDP-glucose 4,6-dehydratase
   dTDP-α-D-glucose -> H2O + dTDP-4-dehydro-6-deoxy-α-D-glucopyranose  (cytosol)
   Genes: SF3862

dTDP-N-acetylviosamine biosynthesis
1. glucose-1-phosphate thymidylyltransferase
   dTTP + H+ + α-D-glucopyranose 1-phosphate -> dTDP-α-D-glucose + diphosphate  (cytosol)
   Genes: SF3863 and SF2102
2. dTDP-glucose 4,6-dehydratase
   dTDP-α-D-glucose -> H2O + dTDP-4-dehydro-6-deoxy-α-D-glucopyranose  (cytosol)
   Genes: SF3862

dTDP-L-olivose biosynthesis
1. glucose-1-phosphate thymidylyltransferase
   dTTP + H+ + α-D-glucopyranose 1-phosphate -> dTDP-α-D-glucose + diphosphate  (cytosol)
   Genes: SF3863 and SF2102
2. dTDP-glucose 4,6-dehydratase
   dTDP-α-D-glucose -> H2O + dTDP-4-dehydro-6-deoxy-α-D-glucopyranose  (cytosol)
   Genes: SF3862

pyrimidine deoxyribonucleotide phosphorylation
1. Thymidylate kinase
   ATP + dTMP -> ADP + dTDP  (cytosol)
   Genes: SF1102
2. cytidylate kinase
   ATP + dCMP -> dCDP + ADP  (cytosol)
   Genes: SF0906

pyrimidine deoxyribonucleotides dephosphorylation
1. deoxyuridine 5'-triphosphate nucleotidohydrolase
   dUTP + H2O -> H+ + dUMP + diphosphate  (cytosol)
   Genes: SF3679
2. CTP pyrophosphohydrolase
   5-hydroxy-CTP + H2O -> 5-hydroxy-CMP + diphosphate + H+  (cytosol)
   Genes: SF1466

fatty acid beta-oxidation III (unsaturated, odd number)
1. fatty oxidation complex subunit alpha [includes: enoyl-CoA hydratase; delta(3)-cis-delta(2)-trans-enoyl-CoA isomerase; 3-hydroxyacyl-CoA dehydrogenase; 3 hydroxybutyryl-CoA epimerase]
   a (3Z)-alk-3-enoyl-CoA <-> a (2E)-2-enoyl-CoA  (cytosol)
   Genes: (SF2419) or (SF3922)

methyl ketone biosynthesis (engineered)
1. fatty oxidation complex subunit alpha [includes: enoyl-CoA hydratase; delta(3)-cis-delta(2)-trans-enoyl-CoA isomerase; 3-hydroxyacyl-CoA dehydrogenase; 3 hydroxybutyryl-CoA epimerase]
   a (2E)-2-enoyl-CoA + H2O -> a 2,3,4-saturated (3S)-3-hydroxyacyl-CoA  (cytosol)
   Genes: (SF2419) or (SF3922)
2. fatty oxidation complex subunit alpha [includes: enoyl-CoA hydratase; delta(3)-cis-delta(2)-trans-enoyl-CoA isomerase; 3-hydroxyacyl-CoA dehydrogenase; 3 hydroxybutyryl-CoA epimerase]
   a 2,3,4-saturated (3S)-3-hydroxyacyl-CoA + NAD+ -> NADH + a 2,3,4-saturated 3-oxoacyl-CoA + H+  (cytosol)
   Genes: (SF2419) or (SF3922)

unsaturated, even numbered fatty acid beta-oxidation
1. fatty oxidation complex subunit alpha [includes: enoyl-CoA hydratase; delta(3)-cis-delta(2)-trans-enoyl-CoA isomerase; 3-hydroxyacyl-CoA dehydrogenase; 3 hydroxybutyryl-CoA epimerase]
   a (2E)-2-enoyl-CoA + H2O -> a 2,3,4-saturated (3S)-3-hydroxyacyl-CoA  (cytosol)
   Genes: (SF2419) or (SF3922)
2. fatty oxidation complex subunit alpha [includes: enoyl-CoA hydratase; delta(3)-cis-delta(2)-trans-enoyl-CoA isomerase; 3-hydroxyacyl-CoA dehydrogenase; 3 hydroxybutyryl-CoA epimerase]
   a 2,3,4-saturated (3R)-3-hydroxyacyl-CoA <-> a 2,3,4-saturated (3S)-3-hydroxyacyl-CoA  (cytosol)
   Genes: (SF2419) or (SF3922)

colibactin biosynthesis
1. enterobactin synthetase component F
   L-serine + ATP + H+ -> (L-seryl)adenylate + diphosphate  (cytosol)
   Genes: SF0498

shinorine biosynthesis
1. enterobactin synthetase component F
   L-serine + ATP + H+ -> (L-seryl)adenylate + diphosphate  (cytosol)
   Genes: SF0498

polyphosphate metabolism
1. exopolyphosphatase
   long chain polyphosphate + H2O -> long chain polyphosphate + phosphate  (cytosol)
   Genes: (SF2546) or (SF2767)
2. polyphosphate kinase
   ATP + long chain polyphosphate <-> ADP + long chain polyphosphate  (cytosol)
   Genes: (SF2674) or (SF2545)

flavin biosynthesis IV (mammalian)
1. riboflavin biosynthesis protein [includes: riboflavin kinase; FMN adenylyltransferase]
   riboflavin + ATP -> FMN + ADP + H+  (cytosol)
   Genes: SF0021
2. riboflavin biosynthesis protein [includes: riboflavin kinase; FMN adenylyltransferase]
   FMN + H+ + ATP <-> FAD + diphosphate  (cytosol)
   Genes: SF0021

5,6-dimethylbenzimidazole biosynthesis I (aerobic)
1. riboflavin biosynthesis protein [includes: riboflavin kinase; FMN adenylyltransferase]
   riboflavin + ATP -> FMN + ADP + H+  (cytosol)
   Genes: SF0021
2. FMN reductase (sulfate starvation-induced protein
   FMN + NAD(P)H + 2 H+ -> FMNH2 + NAD(P)+  (cytosol)
   Genes: (SF3920) or (SF0936) or (SF3747) or (SF1010)

formate to nitrite electron transfer
1. formate dehydrogenase (menaquinone)
   a menaquinone [cytosol] + 2 H+ [cytosol] + formate [extracellular] -> a menaquinol [cytosol] + CO2 [extracellular] + H+ [extracellular]
   Genes: (SF1749) or (SF3969) or (SF3970) or (SF1751) or (SF1750) or (SF3968)

formate to trimethylamine N-oxide electron transfer
1. formate dehydrogenase (menaquinone)
   a menaquinone [cytosol] + 2 H+ [cytosol] + formate [extracellular] -> a menaquinol [cytosol] + CO2 [extracellular] + H+ [extracellular]
   Genes: (SF1749) or (SF3969) or (SF3970) or (SF1751) or (SF1750) or (SF3968)

nitrate reduction III (dissimilatory)
1. formate dehydrogenase (menaquinone)
   a menaquinone [cytosol] + 2 H+ [cytosol] + formate [extracellular] -> a menaquinol [cytosol] + CO2 [extracellular] + H+ [extracellular]
   Genes: (SF1749) or (SF3969) or (SF3970) or (SF1751) or (SF1750) or (SF3968)
2. periplasmic nitrate reductase
   nitrate [cytosol] + 2 H+ [cytosol] + a menaquinol [cytosol] -> nitrite [cytosol] + H2O [cytosol] + a menaquinone [cytosol] + 2 H+ [extracellular]
   Genes: (SF1227) or (SF2290)

stellatic acid biosynthesis
1. geranyltranstransferase
   geranyl diphosphate + isopentenyl diphosphate -> (2E,6E)-farnesyl diphosphate + diphosphate  (cytosol)
   Genes: SF0358

methyl phomopsenoate biosynthesis
1. geranyltranstransferase
   geranyl diphosphate + isopentenyl diphosphate -> (2E,6E)-farnesyl diphosphate + diphosphate  (cytosol)
   Genes: SF0358

trans, trans-farnesyl diphosphate biosynthesis
1. geranyltranstransferase
   geranyl diphosphate + isopentenyl diphosphate -> (2E,6E)-farnesyl diphosphate + diphosphate  (cytosol)
   Genes: SF0358
2. isopentenyl-diphosphate delta-isomerase
   isopentenyl diphosphate <-> prenyl diphosphate  (cytosol)
   Genes: SF2875

bisabolene biosynthesis (engineered)
1. geranyltranstransferase
   geranyl diphosphate + isopentenyl diphosphate -> (2E,6E)-farnesyl diphosphate + diphosphate  (cytosol)
   Genes: SF0358
2. isopentenyl-diphosphate delta-isomerase
   isopentenyl diphosphate <-> prenyl diphosphate  (cytosol)
   Genes: SF2875

all-trans-farnesol biosynthesis
1. geranyltranstransferase
   geranyl diphosphate + isopentenyl diphosphate -> (2E,6E)-farnesyl diphosphate + diphosphate  (cytosol)
   Genes: SF0358
2. isopentenyl-diphosphate delta-isomerase
   isopentenyl diphosphate <-> prenyl diphosphate  (cytosol)
   Genes: SF2875

fucose degradation
1. L-fucose isomerase
   α-L-fucopyranose <-> L-fuculose  (cytosol)
   Genes: SF2816
2. L-fuculose phosphate aldolase
   L-fuculose 1-phosphate -> glycerone phosphate + (S)-lactaldehyde  (cytosol)
   Genes: SF2814

lactate biosynthesis (archaea)
1. L-fuculose phosphate aldolase
   L-fuculose 1-phosphate -> glycerone phosphate + (S)-lactaldehyde  (cytosol)
   Genes: SF2814
2. aldehyde dehydrogenase A
   (S)-lactaldehyde + H2O + NAD+ -> (S)-lactate + NADH + 2 H+  (cytosol)
   Genes: SF1797

GABA shunt
1. 4-aminobutyrate aminotransferase
   4-aminobutanoate + 2-oxoglutarate <-> succinate semialdehyde + L-glutamate  (cytosol)
   Genes: (SF1307) or (SF2689)
2. glutamate decarboxylase beta subunit
   H+ + L-glutamate -> CO2 + 4-aminobutanoate  (cytosol)
   Genes: (SF1734) or (SF3594)

nicotine degradation I (pyridine pathway)
1. 4-aminobutyrate aminotransferase
   4-aminobutanoate + 2-oxoglutarate <-> succinate semialdehyde + L-glutamate  (cytosol)
   Genes: (SF1307) or (SF2689)

4-aminobutanoate degradation I
1. 4-aminobutyrate aminotransferase
   4-aminobutanoate + 2-oxoglutarate <-> succinate semialdehyde + L-glutamate  (cytosol)
   Genes: (SF1307) or (SF2689)

4-aminobutanoate degradation II
1. 4-aminobutyrate aminotransferase
   4-aminobutanoate + 2-oxoglutarate <-> succinate semialdehyde + L-glutamate  (cytosol)
   Genes: (SF1307) or (SF2689)

4-aminobutanoate degradation V
1. 4-aminobutyrate aminotransferase
   4-aminobutanoate + 2-oxoglutarate <-> succinate semialdehyde + L-glutamate  (cytosol)
   Genes: (SF1307) or (SF2689)

4-aminobutanoate degradation III
1. 4-aminobutyrate aminotransferase
   4-aminobutanoate + 2-oxoglutarate <-> succinate semialdehyde + L-glutamate  (cytosol)
   Genes: (SF1307) or (SF2689)

D-galactose detoxification
1. galactokinase
   α-D-galactopyranose + ATP <-> H+ + α-D-galactose 1-phosphate + ADP  (cytosol)
   Genes: SF0547
2. UDP-glucose 4-epimerase
   UDP-α-D-glucose <-> UDP-α-D-galactose  (cytosol)
   Genes: SF0545

pectin degradation II
1. uronate isomerase
   aldehydo-D-galacturonate <-> D-tagaturonate  (cytosol)
   Genes: SF3132

tetrahydrofolate salvage from 5,10-methenyltetrahydrofolate
1. bifunctional protein FolD [includes: methylenetetrahydrofolat dehydrogenase; methenyltetrahydrofolate cyclohydrolase]
   a 5,10-methenyltetrahydrofolate + H2O <-> an N10-formyltetrahydrofolate + H+  (cytosol)
   Genes: SF0460
2. phosphoribosylglycinamide formyltransferase 1
   an N10-formyltetrahydrofolate + N1-(5-phospho-β-D-ribosyl)glycinamide <-> a tetrahydrofolate + N2-formyl-N1-(5-phospho-β-D-ribosyl)glycinamide + H+  (cytosol)
   Genes: SF2544

GDP-N-formyl-alpha-D-perosamine biosynthesis
1. GDP-mannose 4,6-dehydratase
   GDP-α-D-mannose -> GDP-4-dehydro-α-D-rhamnose + H2O  (cytosol)
   Genes: SF2116

GDP-D-perosamine biosynthesis
1. GDP-mannose 4,6-dehydratase
   GDP-α-D-mannose -> GDP-4-dehydro-α-D-rhamnose + H2O  (cytosol)
   Genes: SF2116

PWY-8225
1. GDP-mannose 4,6-dehydratase
   GDP-α-D-mannose -> GDP-4-dehydro-α-D-rhamnose + H2O  (cytosol)
   Genes: SF2116

GDP-6-deoxy-D-talose biosynthesis
1. GDP-mannose 4,6-dehydratase
   GDP-α-D-mannose -> GDP-4-dehydro-α-D-rhamnose + H2O  (cytosol)
   Genes: SF2116

GDP-D-rhamnose biosynthesis
1. GDP-mannose 4,6-dehydratase
   GDP-α-D-mannose -> GDP-4-dehydro-α-D-rhamnose + H2O  (cytosol)
   Genes: SF2116

GDP-mycosamine biosynthesis
1. GDP-mannose 4,6-dehydratase
   GDP-α-D-mannose -> GDP-4-dehydro-α-D-rhamnose + H2O  (cytosol)
   Genes: SF2116

GDP-L-colitose biosynthesis
1. GDP-mannose 4,6-dehydratase
   GDP-α-D-mannose -> GDP-4-dehydro-α-D-rhamnose + H2O  (cytosol)
   Genes: SF2116

guanosine deoxyribonucleotides de novo biosynthesis I
1. ribonucleoside-diphosphate reductase 1
   GDP + a reduced thioredoxin -> dGDP + an oxidized thioredoxin + H2O  (cytosol)
   Genes: (SF2317) or (SF2704) or (SF2316) or (SF2703)

2-O-alpha-mannosyl-D-glycerate degradation
1. glycerate kinase 1
   D-glycerate + ATP -> H+ + 2-phospho-D-glycerate + ADP  (cytosol)
   Genes: SF3161

D-galactarate degradation I
1. 2-hydroxy-3-oxopropionate reductase
   tartronate semialdehyde + NAD(P)H + H+ -> D-glycerate + NAD(P)+  (cytosol)
   Genes: SF3162
2. glycerate kinase 1
   D-glycerate + ATP -> H+ + 2-phospho-D-glycerate + ADP  (cytosol)
   Genes: SF3161

poly(glycerol phosphate) wall teichoic acid biosynthesis
1. undecaprenyl-phosphate alpha-N-acetylglucosaminyltransferase
   UDP-N-acetyl-α-D-glucosamine + di-trans,octa-cis-undecaprenyl phosphate -> α-D-GlcNAc-PP-Und + UMP  (cytosol)
   Genes: SF3858
2. UDP-N-acetyl-D-glucosamine 2-epimerase
   UDP-N-acetyl-α-D-glucosamine <-> UDP-N-acetyl-α-D-mannosamine  (cytosol)
   Genes: SF3860

Salmonella enterica serotype O:6,7 O antigen biosynthesis
1. undecaprenyl-phosphate alpha-N-acetylglucosaminyltransferase
   UDP-N-acetyl-α-D-glucosamine + di-trans,octa-cis-undecaprenyl phosphate -> α-D-GlcNAc-PP-Und + UMP  (cytosol)
   Genes: SF3858

poly(ribitol phosphate) wall teichoic acid biosynthesis I (B. subtilis)
1. undecaprenyl-phosphate alpha-N-acetylglucosaminyltransferase
   UDP-N-acetyl-α-D-glucosamine + di-trans,octa-cis-undecaprenyl phosphate -> α-D-GlcNAc-PP-Und + UMP  (cytosol)
   Genes: SF3858
2. UDP-N-acetyl-D-glucosamine 2-epimerase
   UDP-N-acetyl-α-D-glucosamine <-> UDP-N-acetyl-α-D-mannosamine  (cytosol)
   Genes: SF3860

Escherichia coli serotype O:183/Shigella boydii serotype O:10 O antigen biosynthesis
1. undecaprenyl-phosphate alpha-N-acetylglucosaminyltransferase
   UDP-N-acetyl-α-D-glucosamine + di-trans,octa-cis-undecaprenyl phosphate -> α-D-GlcNAc-PP-Und + UMP  (cytosol)
   Genes: SF3858

Escherichia coli serotype O:77/Salmonella enterica serotype O:6,14 O antigen biosynthesis
1. undecaprenyl-phosphate alpha-N-acetylglucosaminyltransferase
   UDP-N-acetyl-α-D-glucosamine + di-trans,octa-cis-undecaprenyl phosphate -> α-D-GlcNAc-PP-Und + UMP  (cytosol)
   Genes: SF3858

Escherichia coli serotype O:107 O antigen biosynthesis
1. undecaprenyl-phosphate alpha-N-acetylglucosaminyltransferase
   UDP-N-acetyl-α-D-glucosamine + di-trans,octa-cis-undecaprenyl phosphate -> α-D-GlcNAc-PP-Und + UMP  (cytosol)
   Genes: SF3858

Salmonella enterica serotype O:54 O antigen biosynthesis
1. undecaprenyl-phosphate alpha-N-acetylglucosaminyltransferase
   UDP-N-acetyl-α-D-glucosamine + di-trans,octa-cis-undecaprenyl phosphate -> α-D-GlcNAc-PP-Und + UMP  (cytosol)
   Genes: SF3858
2. UDP-N-acetyl-D-glucosamine 2-epimerase
   UDP-N-acetyl-α-D-glucosamine <-> UDP-N-acetyl-α-D-mannosamine  (cytosol)
   Genes: SF3860

Escherichia coli serotype O:55/Salmonella enterica serotype O:50 O antigen biosynthesis
1. undecaprenyl-phosphate alpha-N-acetylglucosaminyltransferase
   UDP-N-acetyl-α-D-glucosamine + di-trans,octa-cis-undecaprenyl phosphate -> α-D-GlcNAc-PP-Und + UMP  (cytosol)
   Genes: SF3858

Escherichia coli serotype O:111/Salmonella enterica serotype O:35 O antigen biosynthesis
1. undecaprenyl-phosphate alpha-N-acetylglucosaminyltransferase
   UDP-N-acetyl-α-D-glucosamine + di-trans,octa-cis-undecaprenyl phosphate -> α-D-GlcNAc-PP-Und + UMP  (cytosol)
   Genes: SF3858

Escherichia coli serotype O:117 O antigen biosynthesis
1. undecaprenyl-phosphate alpha-N-acetylglucosaminyltransferase
   UDP-N-acetyl-α-D-glucosamine + di-trans,octa-cis-undecaprenyl phosphate -> α-D-GlcNAc-PP-Und + UMP  (cytosol)
   Genes: SF3858

Escherichia coli serotype O:177 O antigen biosynthesis
1. undecaprenyl-phosphate alpha-N-acetylglucosaminyltransferase
   UDP-N-acetyl-α-D-glucosamine + di-trans,octa-cis-undecaprenyl phosphate -> α-D-GlcNAc-PP-Und + UMP  (cytosol)
   Genes: SF3858

Escherichia coli serotype O:86 O antigen biosynthesis
1. undecaprenyl-phosphate alpha-N-acetylglucosaminyltransferase
   UDP-N-acetyl-α-D-glucosamine + di-trans,octa-cis-undecaprenyl phosphate -> α-D-GlcNAc-PP-Und + UMP  (cytosol)
   Genes: SF3858

poly(ribitol phosphate) wall teichoic acid biosynthesis II (S. aureus)
1. undecaprenyl-phosphate alpha-N-acetylglucosaminyltransferase
   UDP-N-acetyl-α-D-glucosamine + di-trans,octa-cis-undecaprenyl phosphate -> α-D-GlcNAc-PP-Und + UMP  (cytosol)
   Genes: SF3858
2. UDP-N-acetyl-D-glucosamine 2-epimerase
   UDP-N-acetyl-α-D-glucosamine <-> UDP-N-acetyl-α-D-mannosamine  (cytosol)
   Genes: SF3860

Escherichia coli serotype O:127 O antigen biosynthesis
1. undecaprenyl-phosphate alpha-N-acetylglucosaminyltransferase
   UDP-N-acetyl-α-D-glucosamine + di-trans,octa-cis-undecaprenyl phosphate -> α-D-GlcNAc-PP-Und + UMP  (cytosol)
   Genes: SF3858

Salmonella enterica serotype O:18 O antigen biosynthesis
1. undecaprenyl-phosphate alpha-N-acetylglucosaminyltransferase
   UDP-N-acetyl-α-D-glucosamine + di-trans,octa-cis-undecaprenyl phosphate -> α-D-GlcNAc-PP-Und + UMP  (cytosol)
   Genes: SF3858

Escherichia coli serotype O:15 O antigen biosynthesis
1. undecaprenyl-phosphate alpha-N-acetylglucosaminyltransferase
   UDP-N-acetyl-α-D-glucosamine + di-trans,octa-cis-undecaprenyl phosphate -> α-D-GlcNAc-PP-Und + UMP  (cytosol)
   Genes: SF3858

poly(3-O-beta-D-glucopyranosyl-N-acetylgalactosamine 1-phosphate) wall teichoic acid biosynthesis
1. undecaprenyl-phosphate alpha-N-acetylglucosaminyltransferase
   UDP-N-acetyl-α-D-glucosamine + di-trans,octa-cis-undecaprenyl phosphate -> α-D-GlcNAc-PP-Und + UMP  (cytosol)
   Genes: SF3858
2. UDP-N-acetyl-D-glucosamine 2-epimerase
   UDP-N-acetyl-α-D-glucosamine <-> UDP-N-acetyl-α-D-mannosamine  (cytosol)
   Genes: SF3860

Escherichia coli serotype O:169 O antigen biosynthesis
1. undecaprenyl-phosphate alpha-N-acetylglucosaminyltransferase
   UDP-N-acetyl-α-D-glucosamine + di-trans,octa-cis-undecaprenyl phosphate -> α-D-GlcNAc-PP-Und + UMP  (cytosol)
   Genes: SF3858

Escherichia coli serotype O:149/Shigella boydii serotype O1 O antigen biosynthesis
1. undecaprenyl-phosphate alpha-N-acetylglucosaminyltransferase
   UDP-N-acetyl-α-D-glucosamine + di-trans,octa-cis-undecaprenyl phosphate -> α-D-GlcNAc-PP-Und + UMP  (cytosol)
   Genes: SF3858

Escherichia coli serotype O:9a O antigen biosynthesis
1. undecaprenyl-phosphate alpha-N-acetylglucosaminyltransferase
   UDP-N-acetyl-α-D-glucosamine + di-trans,octa-cis-undecaprenyl phosphate -> α-D-GlcNAc-PP-Und + UMP  (cytosol)
   Genes: SF3858

Escherichia coli serotype O:21/Salmonella enterica serotype O:38 O antigen biosynthesis
1. undecaprenyl-phosphate alpha-N-acetylglucosaminyltransferase
   UDP-N-acetyl-α-D-glucosamine + di-trans,octa-cis-undecaprenyl phosphate -> α-D-GlcNAc-PP-Und + UMP  (cytosol)
   Genes: SF3858